One subsystem of GCA_036503815.1 (dienerlab/2026_strain_course), a genome-scale metabolic model of an organism or community that the file does not name: 5 reactions and 1 gene.

reaction | equation | compartment | EC | gene rule | PMID
GTP 7,8-8,9-dihydrolase | H2O + GTP → 2 H+ + Formate + 7,8-Dihydroneopterin 3'-triphosphate | cytosol | 3.5.4.16 | AP027764_1_1638 | -
formamidopyrimidine nucleoside triphosphate amidohydrolase | H2O + Formamidopyrimidine nucleoside triphosphate ⇌ H+ + Formate + 2,5-Diaminopyrimidine nucleoside triphosphate | cytosol | 3.5.4.16 | AP027764_1_1638 | -
2,5-Diaminopyrimidine nucleoside triphosphate mutase | 2,5-Diaminopyrimidine nucleoside triphosphate ⇌ 2,5-Diamino-6-(5'-triphosphoryl-3',4'-trihydroxy-2'-oxopentyl)- amino-4-oxopyrimidine | cytosol | 3.5.4.16 | AP027764_1_1638 | -
2-Amino-4-hydroxy-6-(erythro-1,2,3-trihydroxypropyl) dihydropteridine triphosphate hydrolase | 2,5-Diamino-6-(5'-triphosphoryl-3',4'-trihydroxy-2'-oxopentyl)- amino-4-oxopyrimidine → H2O + 7,8-Dihydroneopterin 3'-triphosphate | cytosol | 3.5.4.16 | AP027764_1_1638 | -
GTP 8,9-hydrolase | H2O + GTP → H+ + Formamidopyrimidine nucleoside triphosphate | cytosol | 3.5.4.16 | AP027764_1_1638 | -

Subsystem: preQ0 biosynthesis